A KEGG organism pathway
Organism: Streptomyces spongiicola (Prokaryotes > Bacteria > Actinomycetota > Streptomyces) (part 7 of 9)
Genes are placed on KEGG's reference pathway by orthology. The organism may not use every step.

Further reactions
* Acetaldehyde <=> Acetate. Acetaldehyde + NADP+ + H2O <=> Acetate + NADPH + H+ (R00711, EC 1.2.1.-). Catalysed by aldehyde dehydrogenase: DDQ41_00730.
* Acetyl phosphate <=> Acetate. Acetyl phosphate + H2O <=> Acetate + Orthophosphate (R00317, EC 3.6.1.7). Catalysed by acylphosphatase: DDQ41_07820, DDQ41_20865.
* Pyruvate <=> L-Cysteine. L-Cysteine + H2O <=> Hydrogen sulfide + Pyruvate + Ammonia (R00782, EC 4.4.1.1, 4.4.1.13). Catalysed by cystathionine gamma-lyase: DDQ41_15605; cysteine-S-conjugate beta-lyase: DDQ41_17060.
* L-Cystine <=> Thiocysteine. L-Cystine + H2O <=> Pyruvate + Ammonia + Thiocysteine (R02408, EC 4.4.1.1, 4.4.1.13). Catalysed by cystathionine gamma-lyase: DDQ41_15605; cysteine-S-conjugate beta-lyase: DDQ41_17060.
* L-Cysteate <=> 3-Sulfopyruvate. L-Cysteate + 2-Oxoglutarate <=> 3-Sulfopyruvate + L-Glutamate (R02433, EC 2.6.1.1). Catalysed by aspartate aminotransferase: DDQ41_08045, DDQ41_18765.
* D-Alanine <=> D-Alanyl-D-alanine. ATP + 2 D-Alanine <=> ADP + Orthophosphate + D-Alanyl-D-alanine (R01150, EC 6.3.2.4). Catalysed by D-alanine-D-alanine ligase: DDQ41_20770.
* Pyruvate <=> Mercaptopyruvate. Mercaptopyruvate + Thioredoxin <=> Hydrogen sulfide + Pyruvate + Thioredoxin disulfide (R03105, EC 2.8.1.2). Catalysed by thiosulfate/3-mercaptopyruvate sulfurtransferase: DDQ41_14305, DDQ41_24610.
* 3-Sulfinylpyruvate <=> 3-Sulfino-L-alanine. 3-Sulfino-L-alanine + 2-Oxoglutarate <=> 3-Sulfinylpyruvate + L-Glutamate (R02619, EC 2.6.1.1). Catalysed by aspartate aminotransferase: DDQ41_08045, DDQ41_18765.
* L-Cysteine + [Enzyme]-cysteine <=> [Enzyme]-S-sulfanylcysteine. [Enzyme]-cysteine + L-Cysteine <=> [Enzyme]-S-sulfanylcysteine + L-Alanine (R07460, EC 2.8.1.7). Catalysed by cysteine desulfurase: DDQ41_03460, DDQ41_20425.
* 3-Sulfino-L-alanine <=> Hypotaurine. 3-Sulfino-L-alanine <=> Hypotaurine + CO2 (R02466, EC 4.1.1.15). Catalysed by glutamate decarboxylase: DDQ41_17810.
* Taurine <=> L-Cysteate. L-Cysteate <=> Taurine + CO2 (R01682, EC 4.1.1.15). Catalysed by glutamate decarboxylase: DDQ41_17810.
* Taurine <=> Sulfoacetaldehyde. Taurine + 2-Oxoglutarate <=> Sulfoacetaldehyde + L-Glutamate (R01684, EC 2.6.1.55). Catalysed by taurine---2-oxoglutarate transaminase: DDQ41_17205.
* Mercaptopyruvate <=> L-Cysteine. L-Cysteine + 2-Oxoglutarate <=> Mercaptopyruvate + Glutamate (R00896, EC 2.6.1.1). Catalysed by aspartate aminotransferase: DDQ41_08045, DDQ41_18765.
* Phosphoenolpyruvate <=> Pyruvate. Nucleoside triphosphate + Pyruvate <=> NDP + Phosphoenolpyruvate (R02320, EC 2.7.1.40). Catalysed by pyruvate kinase: pyk.
* Phosphoenolpyruvate <=> Enolpyruvoyl-2-diphospho-5'-guanosine. Phosphoenolpyruvate + GTP <=> Enolpyruvoyl-2-diphospho-5'-guanosine + Diphosphate (R12646, EC 2.7.7.105). Catalysed by 2-phospho-L-lactate/phosphoenolpyruvate guanylyltransferase: cofC.
* Enolpyruvoyl-2-diphospho-5'-guanosine <=> Dehydro coenzyme F420-0. Enolpyruvoyl-2-diphospho-5'-guanosine + 7,8-Didemethyl-8-hydroxy-5-deazariboflavin <=> GMP + Dehydro coenzyme F420-0 (R12648, EC 2.7.8.28). Catalysed by LPPG:FO 2-phospho-L-lactate transferase: DDQ41_08705.
* Dehydro coenzyme F420-0 <=> Coenzyme F420-0. Coenzyme F420-0 + FMN <=> Dehydro coenzyme F420-0 + Reduced FMN (R12720, EC 1.3.8.17). Catalysed by dehydro coenzyme F420 reductase / coenzyme F420-0:L-glutamate ligase / coenzyme F420-1:gamma-L-glutamate ligase: DDQ41_08710.
* Oxaloacetate <=> L-Aspartate. L-Aspartate + H2O + Oxygen <=> Oxaloacetate + Ammonia + Hydrogen peroxide (R00357, EC 1.4.3.16). Catalysed by L-aspartate oxidase: DDQ41_17960.
* 2-Oxoglutarate <=> Succinyl-CoA. 2-Oxoglutarate + CoA + NAD+ <=> Succinyl-CoA + CO2 + NADH + H+ (R08549, EC 1.2.1.105). Catalysed by dihydrolipoyl dehydrogenase: lpdA; multifunctional 2-oxoglutarate metabolism enzyme: kgd.
* D-Glutamate <=> D-Glutamine. D-Glutamine + H2O <=> D-Glutamate + Ammonia (R01579, EC 3.5.1.2). Catalysed by glutaminase: DDQ41_18485; phosphoribosylformylglycinamidine synthase subunit PurQ / glutaminase: DDQ41_14755.
* (3S)-Citramalyl-CoA <=> Itaconyl-CoA. (3S)-Citramalyl-CoA <=> Itaconyl-CoA + H2O (R02491, EC 4.2.1.56). Catalysed by itaconyl-CoA hydratase: DDQ41_10335.
* (3S)-Citramalyl-CoA <=> (S)-2-Methylmalate. Succinyl-CoA + (S)-2-Methylmalate <=> Succinate + (3S)-Citramalyl-CoA (R03154, EC 2.8.3.22). Catalysed by itaconate CoA-transferase: DDQ41_02065.
* trans,trans-Farnesyl diphosphate <=> (1E,4S,5E,7R)-Germacra-1(10),5-dien-11-ol. trans,trans-Farnesyl diphosphate + H2O <=> (1E,4S,5E,7R)-Germacra-1(10),5-dien-11-ol + Diphosphate (R07647, EC 4.2.3.22). Catalysed by germacradienol/geosmin synthase: DDQ41_30295.
* 2-Methylpropanoyl-CoA <=> 2-Methylprop-2-enoyl-CoA. 2-Methylpropanoyl-CoA + Acceptor <=> 2-Methylprop-2-enoyl-CoA + Reduced acceptor (R02661, EC 1.3.8.5, 1.3.8.7). Catalysed by acyl-CoA dehydrogenase: DDQ41_01980, DDQ41_25830, DDQ41_30355; short-chain 2-methylacyl-CoA dehydrogenase: DDQ41_07305, DDQ41_20970.
* 2-Methylprop-2-enoyl-CoA <=> (S)-3-Hydroxyisobutyryl-CoA. 2-Methylprop-2-enoyl-CoA + H2O <=> (S)-3-Hydroxyisobutyryl-CoA (R04224, EC 4.2.1.17). Catalysed by enoyl-CoA hydratase: DDQ41_20285; 3-hydroxyacyl-CoA dehydrogenase / enoyl-CoA hydratase / 3-hydroxybutyryl-CoA epimerase: DDQ41_28375.
* (S)-3-Hydroxyisobutyrate <=> (S)-Methylmalonate semialdehyde. (S)-3-Hydroxyisobutyrate + NAD+ <=> (S)-Methylmalonate semialdehyde + NADH + H+ (R05066, EC 1.1.1.31). Catalysed by 3-hydroxyisobutyrate dehydrogenase: DDQ41_05925.
* (S)-Methylmalonate semialdehyde <=> Propanoyl-CoA. (S)-Methylmalonate semialdehyde + CoA + NAD+ <=> Propanoyl-CoA + CO2 + NADH + H+ (R00935, EC 1.2.1.27). Catalysed by malonate-semialdehyde dehydrogenase (acetylating) / methylmalonate-semialdehyde dehydrogenase: mmsA.
* (S)-Methylmalonate semialdehyde <=> Methylmalonate. (S)-Methylmalonate semialdehyde + NAD+ + H2O <=> Methylmalonate + NADH + H+ (R03869, EC 1.2.1.3). Catalysed by aldehyde dehydrogenase (NAD+): DDQ41_02040, DDQ41_04560, DDQ41_12720, DDQ41_17800, DDQ41_21490, DDQ41_21770.
* (S)-Methylmalonate semialdehyde <=> L-3-Aminoisobutanoate. L-3-Aminoisobutanoate + 2-Oxoglutarate <=> (S)-Methylmalonate semialdehyde + L-Glutamate (R04188, EC 2.6.1.22). Catalysed by 4-aminobutyrate aminotransferase / (S)-3-amino-2-methylpropionate transaminase / 5-aminovalerate transaminase: gabT.
* 2-Methylpropanoyl-CoA <=> [Dihydrolipoyllysine-residue (2-methylpropanoyl)transferase] S-(2-methylpropanoyl)dihydrolipoyllysine. 2-Methylpropanoyl-CoA + Enzyme N6-(dihydrolipoyl)lysine <=> CoA + [Dihydrolipoyllysine-residue (2-methylpropanoyl)transferase] S-(2-methylpropanoyl)dihydrolipoyllysine (R02662, EC 2.3.1.168). Catalysed by 2-oxoisovalerate dehydrogenase E2 component (dihydrolipoyl transacylase): DDQ41_16380, DDQ41_16445.
* Phenylpyruvate <=> 2-Hydroxyphenylacetate. Phenylpyruvate + Oxygen <=> 2-Hydroxyphenylacetate + CO2 (R01372, EC 1.13.11.27). Catalysed by 4-hydroxyphenylpyruvate dioxygenase: hppD.
* 2-Phenylacetamide <=> Phenylacetic acid. 2-Phenylacetamide + H2O <=> Phenylacetic acid + Ammonia (R02540, EC 3.5.1.4). Catalysed by amidase: DDQ41_27495, DDQ41_28610, DDQ41_29825.
* Maleylpyruvate <=> 3-Fumarylpyruvate (R03868, EC 5.2.1.4). Catalysed by maleylpyruvate isomerase: DDQ41_02395.
* L-Phenylalanine <=> 2-Phenylacetamide. L-Phenylalanine + Oxygen <=> 2-Phenylacetamide + CO2 (R00698, EC 1.11.1.21). Catalysed by catalase-peroxidase: katG (DDQ41_00400).
* L-Tyrosine + 3,4-Dihydroxy-L-phenylalanine <=> Dopaquinone. 3,4-Dihydroxy-L-phenylalanine + L-Tyrosine + Oxygen <=> Dopaquinone + 3,4-Dihydroxy-L-phenylalanine + H2O (R02078, EC 1.14.18.1). Catalysed by tyrosinase: DDQ41_29425.
* Mandelonitrile <=> Prunasin. Prunasin + H2O <=> Mandelonitrile + D-Glucose (R02558, EC 3.2.1.21). Catalysed by beta-glucosidase: DDQ41_07575.
* Prunasin <=> Amygdalin. Prunasin + D-Glucose <=> Amygdalin + H2O (R02985, EC 3.2.1.21). Catalysed by beta-glucosidase: DDQ41_07575.
* Quercetin <=> Isoquercitrin. Isoquercitrin + H2O <=> Quercetin + beta-D-Glucose (R13065, EC 3.2.1.21). Catalysed by beta-glucosidase: DDQ41_07575.
* 4-Coumaryl alcohol <=> p-Hydroxyphenyl lignin (R04007, EC 1.11.1.21). Catalysed by catalase-peroxidase: katG.
* Coniferyl alcohol <=> Guaiacyl lignin (R02596, EC 1.11.1.21). Catalysed by catalase-peroxidase: katG.
* Sinapyl alcohol <=> Syringyl lignin (R03919, EC 1.11.1.21). Catalysed by catalase-peroxidase: katG.
* Itaconate <=> Itaconyl-CoA. ATP + Itaconate + CoA <=> ADP + Orthophosphate + Itaconyl-CoA (R02404, EC 6.2.1.5). Catalysed by succinyl-CoA synthetase alpha subunit: DDQ41_21265; succinyl-CoA synthetase beta subunit: DDQ41_21260.
* Itaconate <=> Itaconyl-CoA. Succinyl-CoA + Itaconate <=> Succinate + Itaconyl-CoA (R02407, EC 2.8.3.-). Catalysed by itaconate CoA-transferase: DDQ41_02065.
* 2-Deoxy-5-keto-D-gluconic acid 6-phosphate <=> 2-Deoxy-5-keto-D-gluconic acid. 2-Deoxy-5-keto-D-gluconic acid + ATP <=> 2-Deoxy-5-keto-D-gluconic acid 6-phosphate + ADP (R05661, EC 2.7.1.92). Catalysed by 5-dehydro-2-deoxygluconokinase: iolC (DDQ41_07095).
* D-Fructose 6-phosphate <=> D-Fructose 1,6-bisphosphate. Diphosphate + D-Fructose 6-phosphate <=> Orthophosphate + D-Fructose 1,6-bisphosphate (R00764, EC 2.7.1.90). Catalysed by ATP-dependent phosphofructokinase / diphosphate-dependent phosphofructokinase: DDQ41_03285, DDQ41_10505, DDQ41_20160.
* D-Ribulose 5-phosphate <=> D-Ribitol 5-phosphate. D-Ribitol 5-phosphate + NADP+ <=> D-Ribulose 5-phosphate + NADPH + H+ (R01525, EC 1.1.1.405). Catalysed by ribitol-5-phosphate 2-dehydrogenase (NADP+) / D-ribitol-5-phosphate cytidylyltransferase: DDQ41_06560.
* GTP <=> Guanosine 3'-diphosphate 5'-triphosphate. ATP + GTP <=> AMP + Guanosine 3'-diphosphate 5'-triphosphate (R00429, EC 2.7.6.5). Catalysed by GTP diphosphokinase / guanosine-3',5'-bis(diphosphate) 3'-diphosphatase: DDQ41_01065, DDQ41_24390.
* Guanosine 3'-diphosphate 5'-triphosphate <=> Guanosine 3',5'-bis(diphosphate). Guanosine 3'-diphosphate 5'-triphosphate + H2O <=> Guanosine 3',5'-bis(diphosphate) + Orthophosphate (R03409, EC 3.6.1.11, 3.6.1.40). Catalysed by exopolyphosphatase / guanosine-5'-triphosphate,3'-diphosphate pyrophosphatase: DDQ41_09105, DDQ41_18090.
* Guanosine 3',5'-bis(diphosphate) <=> GDP. Guanosine 3',5'-bis(diphosphate) + H2O <=> GDP + Diphosphate (R00336, EC 3.1.7.2). Catalysed by GTP diphosphokinase / guanosine-3',5'-bis(diphosphate) 3'-diphosphatase: DDQ41_01065, DDQ41_24390.
* GDP <=> GTP. GTP + Pyruvate <=> GDP + Phosphoenolpyruvate (R00430, EC 2.7.1.40). Catalysed by pyruvate kinase: pyk.
* GTP <=> 3',5'-Cyclic GMP. GTP <=> 3',5'-Cyclic GMP + Diphosphate (R00434, EC 4.6.1.1). Catalysed by adenylate cyclase: DDQ41_21850; adenylate cyclase, class 2: DDQ41_14675.
* Guanine <=> GMP. GMP + Diphosphate <=> Guanine + 5-Phospho-alpha-D-ribose 1-diphosphate (R01229, EC 2.4.2.8). Catalysed by hypoxanthine phosphoribosyltransferase: hpt (DDQ41_17855).
* Xanthine <=> Xanthosine 5'-phosphate. Xanthosine 5'-phosphate + Diphosphate <=> Xanthine + 5-Phospho-alpha-D-ribose 1-diphosphate (R02142, EC 2.4.2.8). Catalysed by hypoxanthine phosphoribosyltransferase: hpt.
* Xanthosine 5'-phosphate <=> Xanthosine. Xanthosine 5'-phosphate + H2O <=> Xanthosine + Orthophosphate (R02719, EC 3.1.3.5). Catalysed by 5'-nucleotidase: DDQ41_14355; 5'-nucleotidase: DDQ41_07765.
* Xanthosine <=> Xanthine. Xanthosine + Orthophosphate <=> Xanthine + alpha-D-Ribose 1-phosphate (R02297, EC 2.4.2.1). Catalysed by purine-nucleoside phosphorylase: DDQ41_21795.
* dGTP <=> dGMP. dGTP + H2O <=> dGMP + Diphosphate (R01855, EC 3.6.1.-). Catalysed by XTP/dITP diphosphohydrolase: rdgB (DDQ41_07910).
* dGTP <=> Deoxyguanosine. dGTP + H2O <=> Deoxyguanosine + Triphosphate (R01856, EC 3.1.5.1). Catalysed by dGTPase: DDQ41_06035.
* Deoxyguanosine <=> dGMP. dGMP + H2O <=> Deoxyguanosine + Orthophosphate (R01968, EC 3.1.3.5). Catalysed by 5'-nucleotidase: DDQ41_14355; 5'-nucleotidase: DDQ41_07765.
* Deoxyguanosine <=> Guanine. Deoxyguanosine + Orthophosphate <=> Guanine + 2-Deoxy-D-ribose 1-phosphate (R01969, EC 2.4.2.1). Catalysed by purine-nucleoside phosphorylase: DDQ41_21795.
* Tetrahydrofolate <=> 10-Formyltetrahydrofolate. 10-Formyltetrahydrofolate + H2O <=> Formate + Tetrahydrofolate (R00944, EC 3.5.1.10). Catalysed by formyltetrahydrofolate deformylase: purU (DDQ41_13290).
* Folinic acid <=> 5,10-Methenyltetrahydrofolate. ATP + Folinic acid + H+ <=> ADP + Orthophosphate + 5,10-Methenyltetrahydrofolate (R02301, EC 6.3.3.2). Catalysed by 5-formyltetrahydrofolate cyclo-ligase: DDQ41_00625, DDQ41_12010.
* Tetrahydrofolate <=> 10-Formyltetrahydrofolate. L-Methionyl-tRNA + 10-Formyltetrahydrofolate <=> Tetrahydrofolate + N-Formylmethionyl-tRNA (R03940, EC 2.1.2.9). Catalysed by methionyl-tRNA formyltransferase: DDQ41_11410.
* Tetrahydrofolate <=> 5,10-Methenyltetrahydrofolate. 5'-Phosphoribosylglycinamide + 5,10-Methenyltetrahydrofolate + H2O <=> 5'-Phosphoribosyl-N-formylglycinamide + Tetrahydrofolate (R04326, EC 2.1.2.2). Catalysed by phosphoribosylglycinamide formyltransferase 1: DDQ41_00090, DDQ41_21290.
* Thiosulfate <=> Sulfite. Thiosulfate + Cyanide ion <=> Sulfite + Thiocyanate (R01931, EC 2.8.1.1). Catalysed by thiosulfate/3-mercaptopyruvate sulfurtransferase: DDQ41_14305, DDQ41_24610.
* Adenylyl sulfate <=> P1,P4-Bis(5'-adenosyl)tetraphosphate. Adenylyl sulfate + ATP <=> Sulfate + P1,P4-Bis(5'-adenosyl)tetraphosphate (R01618, EC 2.7.7.53). Catalysed by ATP adenylyltransferase: DDQ41_01150.
* AMP <=> Adenosine. ATP + Adenosine <=> ADP + AMP (R00185, EC 2.7.1.20). Catalysed by adenosine kinase: DDQ41_03465.
* Adenosine <=> Adenine. Adenosine + Orthophosphate <=> Adenine + alpha-D-Ribose 1-phosphate (R01561, EC 2.4.2.1). Catalysed by purine-nucleoside phosphorylase: DDQ41_21795; purine-nucleoside/S-methyl-5'-thioadenosine phosphorylase / adenosine deaminase: pgeF.
* AMP <=> Adenine. AMP + Diphosphate <=> Adenine + 5-Phospho-alpha-D-ribose 1-diphosphate (R00190, EC 2.4.2.7). Catalysed by adenine phosphoribosyltransferase: DDQ41_01070.
* P1,P4-Bis(5'-adenosyl)tetraphosphate <=> ADP. ADP + ATP <=> Orthophosphate + P1,P4-Bis(5'-adenosyl)tetraphosphate (R00126, EC 2.7.7.53). Catalysed by ATP adenylyltransferase: DDQ41_01150.
* ATP <=> 3',5'-Cyclic AMP. ATP <=> 3',5'-Cyclic AMP + Diphosphate (R00089, EC 4.6.1.1). Catalysed by adenylate cyclase: DDQ41_21850; adenylate cyclase, class 2: DDQ41_14675.
* dATP <=> dADP. dATP + Pyruvate <=> dADP + Phosphoenolpyruvate (R01138, EC 2.7.1.40). Catalysed by pyruvate kinase: pyk.
* dADP <=> dAMP. ATP + dAMP <=> ADP + dADP (R01547, EC 2.7.4.3). Catalysed by adenylate kinase: DDQ41_19010.
* dAMP <=> Deoxyadenosine. dAMP + H2O <=> Deoxyadenosine + Orthophosphate (R02088, EC 3.1.3.5). Catalysed by 5'-nucleotidase: DDQ41_14355; 5'-nucleotidase: DDQ41_07765.
* Deoxyadenosine <=> Deoxyinosine. Deoxyadenosine + H2O <=> Deoxyinosine + Ammonia (R02556, EC 3.5.4.4). Catalysed by adenosine deaminase: DDQ41_18760, DDQ41_21710, DDQ41_27720.
* Deoxyadenosine <=> Adenine. Deoxyadenosine + Orthophosphate <=> Adenine + 2-Deoxy-D-ribose 1-phosphate (R02557, EC 2.4.2.1). Catalysed by purine-nucleoside phosphorylase: DDQ41_21795.
* L-Methionine <=> Methanethiol. L-Methionine + H2O <=> Methanethiol + Ammonia + 2-Oxobutanoate (R00654, EC 4.4.1.11). Catalysed by methionine-gamma-lyase: DDQ41_10630.
* Cob(I)yrinate a,c diamide <=> Adenosyl cobyrinate a,c diamide. Cob(I)yrinate a,c diamide + ATP <=> Adenosyl cobyrinate a,c diamide + Triphosphate (R05220, EC 2.5.1.17). Catalysed by cob(I)alamin adenosyltransferase: DDQ41_19965; cob(I)alamin adenosyltransferase: cobO.
* 1-(5'-Phosphoribosyl)-5-amino-4-imidazolecarboxamide <=> 5-Amino-4-imidazolecarboxyamide. 1-(5'-Phosphoribosyl)-5-amino-4-imidazolecarboxamide + Diphosphate <=> 5-Amino-4-imidazolecarboxyamide + 5-Phospho-alpha-D-ribose 1-diphosphate (R04378, EC 2.4.2.7). Catalysed by adenine phosphoribosyltransferase: DDQ41_01070.
* Inosine <=> Hypoxanthine. Inosine + H2O <=> Hypoxanthine + D-Ribose (R01770, EC 3.2.2.2). Catalysed by inosine/uridine nucleosidase: DDQ41_00675.
* Hypoxanthine <=> Adenine. Adenine + H2O <=> Hypoxanthine + Ammonia (R01244, EC 3.5.4.2). Catalysed by adenine deaminase: DDQ41_06330.
* Hypoxanthine <=> Deoxyinosine. Deoxyinosine + Orthophosphate <=> Hypoxanthine + 2-Deoxy-D-ribose 1-phosphate (R02748, EC 2.4.2.1). Catalysed by purine-nucleoside phosphorylase: DDQ41_21795.
* IMP <=> Hypoxanthine. IMP + Diphosphate <=> Hypoxanthine + 5-Phospho-alpha-D-ribose 1-diphosphate (R01132, EC 2.4.2.8). Catalysed by hypoxanthine phosphoribosyltransferase: hpt.
* IMP <=> GMP. IMP + Ammonia + NADP+ <=> GMP + NADPH + H+ (R01134, EC 1.7.1.7). Catalysed by GMP reductase: DDQ41_11370.
* Dimethylallyl diphosphate <=> tRNA containing 6-isopentenyladenosine. Dimethylallyl diphosphate + tRNA adenine <=> Diphosphate + tRNA containing 6-isopentenyladenosine (R01122, EC 2.5.1.75). Catalysed by tRNA dimethylallyltransferase: DDQ41_24370.
* 3-Methyl-2-oxobutanoic acid <=> L-Valine. L-Valine + Pyruvate <=> 3-Methyl-2-oxobutanoic acid + L-Alanine (R01215, EC 2.6.1.66). Catalysed by alanine-synthesizing transaminase: DDQ41_02470, DDQ41_22050.
* 3-Methyl-2-oxobutanoic acid <=> L-Valine. L-Valine + H2O + NAD+ <=> 3-Methyl-2-oxobutanoic acid + Ammonia + NADH + H+ (R01434, EC 1.4.1.23). Catalysed by valine dehydrogenase (NAD+): DDQ41_14715.
* 3-Methyl-2-oxobutanoic acid <=> [Dihydrolipoyllysine-residue (2-methylpropanoyl)transferase] S-(2-methylpropanoyl)dihydrolipoyllysine. 3-Methyl-2-oxobutanoic acid + Enzyme N6-(lipoyl)lysine <=> [Dihydrolipoyllysine-residue (2-methylpropanoyl)transferase] S-(2-methylpropanoyl)dihydrolipoyllysine + CO2 (R01701, EC 1.2.4.4). Catalysed by 2-oxoisovalerate dehydrogenase E1 component subunit alpha: pdhA; 2-oxoisovalerate dehydrogenase E1 component subunit beta: DDQ41_16375, DDQ41_16440.
* 2-Oxobutanoate <=> 2-(alpha-Hydroxypropyl)thiamine diphosphate. 2-Oxobutanoate + Thiamin diphosphate <=> 2-(alpha-Hydroxypropyl)thiamine diphosphate + CO2 (R10996, EC 1.2.4.4). Catalysed by 2-oxoisovalerate dehydrogenase E1 component subunit alpha: pdhA; 2-oxoisovalerate dehydrogenase E1 component subunit beta: DDQ41_16375, DDQ41_16440.
* 2-(alpha-Hydroxypropyl)thiamine diphosphate <=> Enzyme N6-(S-propyldihydrolipoyl)lysine. 2-(alpha-Hydroxypropyl)thiamine diphosphate + Enzyme N6-(lipoyl)lysine <=> Enzyme N6-(S-propyldihydrolipoyl)lysine + Thiamin diphosphate (R10997, EC 1.2.4.4). Catalysed by 2-oxoisovalerate dehydrogenase E1 component subunit alpha: pdhA; 2-oxoisovalerate dehydrogenase E1 component subunit beta: DDQ41_16375, DDQ41_16440.
* (S)-3-Methyl-2-oxopentanoic acid <=> [Dihydrolipoyllysine-residue (2-methylpropanoyl)transferase] S-(2-methylbutanoyl)dihydrolipoyllysine. (S)-3-Methyl-2-oxopentanoic acid + Enzyme N6-(lipoyl)lysine <=> [Dihydrolipoyllysine-residue (2-methylpropanoyl)transferase] S-(2-methylbutanoyl)dihydrolipoyllysine + CO2 (R04225, EC 1.2.4.4). Catalysed by 2-oxoisovalerate dehydrogenase E1 component subunit alpha: pdhA; 2-oxoisovalerate dehydrogenase E1 component subunit beta: DDQ41_16375, DDQ41_16440.
* (S)-2-Methylbutanoyl-CoA <=> [Dihydrolipoyllysine-residue (2-methylpropanoyl)transferase] S-(2-methylbutanoyl)dihydrolipoyllysine. (S)-2-Methylbutanoyl-CoA + Enzyme N6-(dihydrolipoyl)lysine <=> CoA + [Dihydrolipoyllysine-residue (2-methylpropanoyl)transferase] S-(2-methylbutanoyl)dihydrolipoyllysine (R03174, EC 2.3.1.168). Catalysed by 2-oxoisovalerate dehydrogenase E2 component (dihydrolipoyl transacylase): DDQ41_16380, DDQ41_16445.
* D-Fructose <=> D-Fructose 6-phosphate. ATP + D-Fructose <=> ADP + D-Fructose 6-phosphate (R00760, EC 2.7.1.4). Catalysed by fructokinase: DDQ41_02385.
* D-Fructose 1-phosphate <=> Glycerone phosphate. D-Fructose 1-phosphate <=> Glycerone phosphate + D-Glyceraldehyde (R02568, EC 4.1.2.13). Catalysed by fructose-bisphosphate aldolase, class II: DDQ41_09200, DDQ41_17055.
* alpha-D-Glucose <=> beta-D-Glucose (R01602, EC 5.1.3.3). Catalysed by aldose 1-epimerase: DDQ41_17045.
* beta-D-Glucose <=> beta-D-Glucose 6-phosphate. ATP + beta-D-Glucose <=> ADP + beta-D-Glucose 6-phosphate (R01600, EC 2.7.1.2). Catalysed by glucokinase: DDQ41_03320, DDQ41_10100, DDQ41_13905, DDQ41_23490.
* beta-D-Glucose <=> beta-D-Glucose 6-phosphate. Polyphosphate + beta-D-Glucose <=> Polyphosphate + beta-D-Glucose 6-phosphate (R02187, EC 2.7.1.63). Catalysed by polyphosphate glucokinase: DDQ41_22360.
* alpha-D-Glucose 6-phosphate <=> alpha-D-Glucose. Protein N(pi)-phospho-L-histidine + D-Glucose <=> Protein histidine + alpha-D-Glucose 6-phosphate (R02738, EC 2.7.1.199). Catalysed by sugar PTS system EIIA component: DDQ41_11045.
* CTP <=> CMP. CTP + H2O <=> CMP + Diphosphate (R00515, EC 3.6.1.-). Catalysed by nucleoside triphosphate pyrophosphatase: DDQ41_21830.
* CMP <=> Cytidine. CMP + H2O <=> Cytidine + Orthophosphate (R00511, EC 3.1.3.5). Catalysed by 5'-nucleotidase: DDQ41_14355; 5'-nucleotidase: DDQ41_07765.
* Cytidine <=> Uridine. Cytidine + H2O <=> Uridine + Ammonia (R01878, EC 3.5.4.5). Catalysed by cytidine deaminase: DDQ41_21665.
* Uridine <=> Uracil. Uridine + H2O <=> Uracil + D-Ribose (R01080, EC 3.2.2.3). Catalysed by inosine/uridine nucleosidase: DDQ41_00675.
* Uracil <=> Cytosine. Cytosine + H2O <=> Uracil + Ammonia (R00974, EC 3.5.4.1). Catalysed by cytosine/creatinine deaminase: DDQ41_18725.
* Uracil <=> Pseudouridine 5'-phosphate. Uracil + D-Ribose 5-phosphate <=> Pseudouridine 5'-phosphate + H2O (R01055, EC 4.2.1.70). Catalysed by pseudouridylate synthase: DDQ41_02455.
* CMP <=> Cytidine. ATP + Cytidine <=> ADP + CMP (R00513, EC 2.7.1.48). Catalysed by uridine kinase: DDQ41_21755.
* CMP <=> Cytidine. UTP + Cytidine <=> UDP + CMP (R00516). Catalysed by uridine kinase: DDQ41_21755.
* CMP <=> Cytidine. GTP + Cytidine <=> GDP + CMP (R00517, EC 2.7.1.48). Catalysed by uridine kinase: DDQ41_21755.
* CMP <=> Cytidine. dATP + Cytidine <=> dADP + CMP (R01548). Catalysed by uridine kinase: DDQ41_21755.
* CMP <=> Cytidine. dGTP + Cytidine <=> dGDP + CMP (R02091). Catalysed by uridine kinase: DDQ41_21755.
* CMP <=> Cytidine. dCTP + Cytidine <=> dCDP + CMP (R02371). Catalysed by uridine kinase: DDQ41_21755.
* CMP <=> Cytidine. dUTP + Cytidine <=> dUDP + CMP (R02372). Catalysed by uridine kinase: DDQ41_21755.
* CDP <=> CMP. ATP + CMP <=> ADP + CDP (R00512, EC 2.7.4.25). Catalysed by CMP/dCMP kinase: DDQ41_05175.
* dCTP <=> dUTP. dCTP + H2O <=> dUTP + Ammonia (R02325, EC 3.5.4.13). Catalysed by dCTP deaminase: DDQ41_16920.
* dUDP <=> dUMP. ATP + dUMP <=> ADP + dUDP (R02098, EC 2.7.4.9). Catalysed by dTMP kinase: DDQ41_14925, DDQ41_17585.
* L-Lysine <=> (3S)-3,6-Diaminohexanoate (R00461, EC 5.4.3.2). Catalysed by lysine 2,3-aminomutase: DDQ41_28865.
* L-Serine <=> Dehydroalanine. L-Serine <=> Dehydroalanine + H2O (R00590, EC 4.3.1.17). Catalysed by L-serine dehydratase: DDQ41_20345.
* L-Serine <=> L-Cysteine. L-Serine + Hydrogen sulfide <=> L-Cysteine + H2O (R00891, EC 4.2.1.22). Catalysed by cystathionine beta-synthase: DDQ41_00755, DDQ41_09045.
* L-Serine <=> 5,10-Methylenetetrahydromethanopterin. L-Serine + 5,6,7,8-Tetrahydromethanopterin <=> 5,10-Methylenetetrahydromethanopterin + Glycine + H2O (R09099, EC 2.1.2.1). Catalysed by glycine hydroxymethyltransferase: DDQ41_19880, DDQ41_20350.
* D-Glycerate <=> 2-Hydroxy-3-oxopropanoate. D-Glycerate + NAD+ <=> 2-Hydroxy-3-oxopropanoate + NADH + H+ (R01745, EC 1.1.1.60). Catalysed by 2-hydroxy-3-oxopropionate reductase: DDQ41_27210.
* D-Glycerate <=> 2-Hydroxy-3-oxopropanoate. D-Glycerate + NADP+ <=> 2-Hydroxy-3-oxopropanoate + NADPH + H+ (R01747, EC 1.1.1.60). Catalysed by 2-hydroxy-3-oxopropionate reductase: DDQ41_27210.
* Chitin <=> N-Acetyl-D-glucosamine. Chitin + H2O <=> N-Acetyl-D-glucosamine + Chitin (R01206, EC 3.2.1.14). Catalysed by chitinase: DDQ41_19945.
* Chitosan <=> D-Glucosaminide. Chitosan + H2O <=> D-Glucosaminide + Chitosan (R02833, EC 3.2.1.132). Catalysed by chitosanase: DDQ41_28305.
* Chitin <=> Chitobiose. Chitin + H2O <=> Chitobiose + Chitin (R02334, EC 3.2.1.14). Catalysed by chitinase: DDQ41_19945.
* Chitobiose <=> N-Acetyl-D-glucosamine. Chitobiose + H2O <=> 2 N-Acetyl-D-glucosamine (R00022, EC 3.2.1.52). Catalysed by beta-N-acetylhexosaminidase: DDQ41_07130, DDQ41_23180; hexosaminidase: DDQ41_21530.
* Uroporphyrinogen I <=> Coproporphyrinogen I. Uroporphyrinogen I <=> Coproporphyrinogen I + 4 CO2 (R04972, EC 4.1.1.37). Catalysed by uroporphyrinogen decarboxylase: DDQ41_26095.
* Protoporphyrin <=> Magnesium protoporphyrin. ATP + Protoporphyrin + Magnesium cation + H2O <=> ADP + Orthophosphate + Magnesium protoporphyrin + 2 H+ (R03877, EC 6.6.1.1). Catalysed by magnesium chelatase subunit D: DDQ41_02095.
* Heme <=> Heme O. Heme + H2O + trans,trans-Farnesyl diphosphate <=> Heme O + Diphosphate (R07411, EC 2.5.1.141). Catalysed by heme o synthase: DDQ41_02280.
* Heme O <=> Heme A. Heme O + H2O + 2 Acceptor <=> Heme A + 2 Reduced acceptor (R07412, EC 1.17.99.9). Catalysed by heme a synthase: DDQ41_02265.
* Heme <=> Biliverdin. Heme + 6 Reduced ferredoxin + 3 Oxygen + 6 H+ <=> Biliverdin + Fe2+ + CO + 6 Oxidized ferredoxin + 3 H2O (R11579, EC 1.14.15.20). Catalysed by heme oxygenase (biliverdin-producing, ferredoxin): DDQ41_04020.
* Hydroxyproline <=> L-1-Pyrroline-3-hydroxy-5-carboxylate. Hydroxyproline + NAD+ <=> L-1-Pyrroline-3-hydroxy-5-carboxylate + NADH + H+ (R03291, EC 1.5.1.2). Catalysed by pyrroline-5-carboxylate reductase: proC.
* Hydroxyproline <=> L-1-Pyrroline-3-hydroxy-5-carboxylate. Hydroxyproline + NADP+ <=> L-1-Pyrroline-3-hydroxy-5-carboxylate + NADPH + H+ (R03293, EC 1.5.1.2). Catalysed by pyrroline-5-carboxylate reductase: proC.
* alpha-D-Ribose 1-phosphate <=> D-Ribose 5-phosphate (R01057, EC 5.4.2.2). Catalysed by phosphoglucomutase: DDQ41_00925.
* UMP <=> UTP. UTP + H2O <=> UMP + Diphosphate (R00662, EC 3.6.1.-). Catalysed by nucleoside triphosphate pyrophosphatase: DDQ41_21830.
* UMP <=> Uridine. UMP + H2O <=> Uridine + Orthophosphate (R00963, EC 3.1.3.5). Catalysed by 5'-nucleotidase: DDQ41_14355; 5'-nucleotidase: DDQ41_07765.
* UMP <=> Uracil. UMP + Diphosphate <=> Uracil + 5-Phospho-alpha-D-ribose 1-diphosphate (R00966, EC 2.4.2.9). Catalysed by uracil phosphoribosyltransferase: DDQ41_15045; pyrimidine operon attenuation protein / uracil phosphoribosyltransferase: DDQ41_11495.
* UMP <=> Uridine. UTP + Uridine <=> UDP + UMP (R00967). Catalysed by uridine kinase: DDQ41_21755.
* UMP <=> Uridine. GTP + Uridine <=> GDP + UMP (R00968, EC 2.7.1.48). Catalysed by uridine kinase: DDQ41_21755.
* UMP <=> Uridine. ITP + Uridine <=> IDP + UMP (R00970). Catalysed by uridine kinase: DDQ41_21755.
* UMP <=> Uridine. dGTP + Uridine <=> dGDP + UMP (R01880). Catalysed by uridine kinase: DDQ41_21755.
* UMP <=> Uridine. dTTP + Uridine <=> dTDP + UMP (R02097). Catalysed by uridine kinase: DDQ41_21755.
* UMP <=> Uridine. dCTP + Uridine <=> dCDP + UMP (R02327). Catalysed by uridine kinase: DDQ41_21755.
* UMP <=> Uridine. dUTP + Uridine <=> dUDP + UMP (R02332). Catalysed by uridine kinase: DDQ41_21755.
* Thiamin diphosphate <=> Thiamin monophosphate. Thiamin diphosphate + H2O <=> Thiamin monophosphate + Orthophosphate (R00615, EC 3.6.1.-). Catalysed by ribosome biogenesis GTPase / thiamine phosphate phosphatase: rsgA.
* Thiamin diphosphate <=> Thiamin triphosphate. Thiamin diphosphate + ADP <=> Thiamin triphosphate + AMP (R11319, EC 2.7.4.3). Catalysed by adenylate kinase: DDQ41_19010.
* Inositol 1-phosphate <=> myo-Inositol. Inositol 1-phosphate + H2O <=> myo-Inositol + Orthophosphate (R01185, EC 3.1.3.25). Catalysed by myo-inositol-1(or 4)-monophosphatase: DDQ41_19450, DDQ41_24645.
* myo-Inositol <=> 2,4,6/3,5-Pentahydroxycyclohexanone. myo-Inositol + NAD+ <=> 2,4,6/3,5-Pentahydroxycyclohexanone + NADH + H+ (R01183, EC 1.1.1.18). Catalysed by myo-inositol 2-dehydrogenase / D-chiro-inositol 1-dehydrogenase: DDQ41_27365.
* 2,4,6/3,5-Pentahydroxycyclohexanone <=> 3D-3,5/4-Trihydroxycyclohexane-1,2-dione. 2,4,6/3,5-Pentahydroxycyclohexanone <=> 3D-3,5/4-Trihydroxycyclohexane-1,2-dione + H2O (R02782, EC 4.2.1.44). Catalysed by inosose dehydratase: DDQ41_07100.
* 3D-3,5/4-Trihydroxycyclohexane-1,2-dione <=> 5-Deoxy-D-glucuronate. 3D-3,5/4-Trihydroxycyclohexane-1,2-dione + H2O <=> 5-Deoxy-D-glucuronate (R08603, EC 3.7.1.22). Catalysed by 3D-(3,5/4)-trihydroxycyclohexane-1,2-dione acylhydrolase (decyclizing): iolD (DDQ41_07085).
* 5-Deoxy-D-glucuronate <=> 2-Deoxy-5-keto-D-gluconic acid (R08503, EC 5.3.1.30). Catalysed by 5-deoxy-glucuronate isomerase: iolB (DDQ41_07090).
* 1-Phosphatidyl-D-myo-inositol <=> Phosphatidyl-myo-inositol monomannoside. GDP-D-mannose + 1-Phosphatidyl-D-myo-inositol <=> GDP + Phosphatidyl-myo-inositol monomannoside (R12038, EC 2.4.1.345). Catalysed by phosphatidyl-myo-inositol alpha-mannosyltransferase: DDQ41_01125.

The pathway described above: Metabolic pathways - Streptomyces spongiicola
KEGG pathway sspo01100
